One subsystem of AGORA2 Helicobacter bilis ATCC 43879, a genome-scale metabolic model of Helicobacter bilis ATCC 43879, version 2.01: 5 reactions and 7 genes.
Reactions are grouped by the subsystem they have in other AGORA2 strains.

1. D-Fructose 1-Phosphate D-Glyceraldehyde-3-Phosphate-Lyase, EC 4.1.2.13
   D-Fructose 1-phosphate ⇌ Dihydroxyacetone phosphate + D-Glyceraldehyde  (cytoplasm)
   Genes: 613026.4.peg.882

2. Mannose-1-Phosphate Guanylyltransferase (GDP), EC 2.7.7.22
   GDP + proton + D-Mannose 1-phosphate → GDP-alpha-D-mannose(2-) + hydrogenphosphate  (cytoplasm)
   Genes: 613026.4.peg.1148

3. GDP-D-Mannose Dehydratase, EC 4.2.1.47
   GDP-alpha-D-mannose(2-) → GDP-4-dehydro-6-deoxy-alpha-D-mannose(2-) + Water  (cytoplasm)
   Genes: 613026.4.peg.1496 or 613026.4.peg.1503

4. GDP-L-Fucose Synthase, EC 1.1.1.271
   GDP-4-dehydro-6-deoxy-alpha-D-mannose(2-) + proton + Nicotinamide adenine dinucleotide phosphate - reduced → GDP-L-fucose(2-) + Nicotinamide adenine dinucleotide phosphate  (cytoplasm)
   Genes: 613026.4.peg.1739 or 613026.4.peg.194

5. Phosphomannomutase, EC 5.4.2.8
   D-Mannose 1-phosphate ⇌ D-Mannose 6-phosphate  (cytoplasm)
   Genes: 613026.4.peg.1669

Subsystem: Fructose and mannose metabolism